# Histidine metabolism - Phocaeicola dorei HS1_L_3_B_079
KEGG pathway bdh00340
Organism: Phocaeicola dorei HS1_L_3_B_079 (Prokaryotes > Bacteria > Bacteroidota > Phocaeicola)
Projected from a reference pathway through KEGG orthologs, so not all of it need apply to this organism.
Class: Metabolism > Amino acid metabolism

[Histidine biosynthesis, PRPP => histidine (module M00026, complete in this genome)]
Step 1: 5-Phospho-alpha-D-ribose 1-diphosphate <=> 1-(5-Phospho-D-ribosyl)-ATP. 1-(5-Phospho-D-ribosyl)-ATP + Diphosphate <=> ATP + 5-Phospho-alpha-D-ribose 1-diphosphate (R01071, EC 2.4.2.17). Catalysed by ATP phosphoribosyltransferase: GV66_12310.
Step 2: 1-(5-Phospho-D-ribosyl)-ATP => Phosphoribosyl-AMP. 1-(5-Phospho-D-ribosyl)-ATP + H2O <=> Phosphoribosyl-AMP + Diphosphate (R04035, EC 3.6.1.31). Catalysed by phosphoribosyl-AMP cyclohydrolase / phosphoribosyl-ATP pyrophosphohydrolase: GV66_20545.
Step 3: Phosphoribosyl-AMP => 5-(5-Phospho-D-ribosylaminoformimino)-1-(5-phosphoribosyl)-imidazole-4-carboxamide. Phosphoribosyl-AMP + H2O <=> 5-(5-Phospho-D-ribosylaminoformimino)-1-(5-phosphoribosyl)-imidazole-4-carboxamide (R04037, EC 3.5.4.19). Catalysed by phosphoribosyl-AMP cyclohydrolase / phosphoribosyl-ATP pyrophosphohydrolase: GV66_20545.
Step 4: 5-(5-Phospho-D-ribosylaminoformimino)-1-(5-phosphoribosyl)-imidazole-4-carboxamide <=> N-(5'-Phospho-D-1'-ribulosylformimino)-5-amino-1-(5''-phospho-D-ribosyl)-4-imidazolecarboxamide (R04640, EC 5.3.1.16). Catalysed by phosphoribosylformimino-5-aminoimidazole carboxamide ribotide isomerase: GV66_20535.
Step 5: N-(5'-Phospho-D-1'-ribulosylformimino)-5-amino-1-(5''-phospho-D-ribosyl)-4-imidazolecarboxamide => D-erythro-1-(Imidazol-4-yl)glycerol 3-phosphate. N-(5'-Phospho-D-1'-ribulosylformimino)-5-amino-1-(5''-phospho-D-ribosyl)-4-imidazolecarboxamide + L-Glutamine <=> D-erythro-1-(Imidazol-4-yl)glycerol 3-phosphate + 1-(5'-Phosphoribosyl)-5-amino-4-imidazolecarboxamide + L-Glutamate (R04558, EC 4.3.2.10). Catalysed by imidazole glycerol-phosphate synthase subunit HisF: GV66_20540; imidazole glycerol-phosphate synthase subunit HisH: hisH (GV66_20530).
Step 6: D-erythro-1-(Imidazol-4-yl)glycerol 3-phosphate => 3-(Imidazol-4-yl)-2-oxopropyl phosphate. D-erythro-1-(Imidazol-4-yl)glycerol 3-phosphate <=> 3-(Imidazol-4-yl)-2-oxopropyl phosphate + H2O (R03457, EC 4.2.1.19). Catalysed by imidazoleglycerol-phosphate dehydratase / histidinol-phosphatase: GV66_12325.
Step 7: 3-(Imidazol-4-yl)-2-oxopropyl phosphate <=> L-Histidinol phosphate. L-Histidinol phosphate + 2-Oxoglutarate <=> 3-(Imidazol-4-yl)-2-oxopropyl phosphate + L-Glutamate (R03243, EC 2.6.1.9). Catalysed by histidinol-phosphate aminotransferase: GV66_12320.
Step 8: L-Histidinol phosphate => L-Histidinol. L-Histidinol phosphate + H2O <=> L-Histidinol + Orthophosphate (R03013, EC 3.1.3.15). Catalysed by imidazoleglycerol-phosphate dehydratase / histidinol-phosphatase: GV66_12325.
Step 9: L-Histidinol => L-Histidinal. L-Histidinol + NAD+ <=> L-Histidinal + NADH + H+ (R03012, EC 1.1.1.23). Catalysed by histidinol dehydrogenase: GV66_12315.
Step 10: L-Histidinal => L-Histidine. L-Histidinal + H2O + NAD+ <=> L-Histidine + NADH + H+ (R01163, EC 1.1.1.23). Catalysed by histidinol dehydrogenase: GV66_12315.

[Histidine degradation, histidine => N-formiminoglutamate => glutamate (module M00045, complete in this genome)]
Step 1: L-Histidine => Urocanate. L-Histidine <=> Urocanate + Ammonia (R01168, EC 4.3.1.3). Catalysed by histidine ammonia-lyase: GV66_01895.
Step 2: Urocanate => 4-Imidazolone-5-propanoate. 4-Imidazolone-5-propanoate <=> Urocanate + H2O (R02914, EC 4.2.1.49). Catalysed by urocanate hydratase: GV66_01875.
Step 3: 4-Imidazolone-5-propanoate => N-Formimino-L-glutamate. 4-Imidazolone-5-propanoate + H2O <=> N-Formimino-L-glutamate (R02288, EC 3.5.2.7). Catalysed by imidazolonepropionase: GV66_01885.
Step 4: N-Formimino-L-glutamate => N-Formyl-L-glutamate. Reaction R02286. No gene is listed for this step.
Step 5: N-Formyl-L-glutamate => L-Glutamate. Reaction R00525. No gene is listed for this step.
  Alternative to steps 4-5: N-Formimino-L-glutamate <=> L-Glutamate. 5-Formiminotetrahydrofolate + L-Glutamate <=> Tetrahydrofolate + N-Formimino-L-glutamate (R02287, EC 2.1.2.5). Catalysed by glutamate formiminotransferase / 5-formyltetrahydrofolate cyclo-ligase: GV66_01880.

[Modules complete in this genome]
  Histidine biosynthesis, PRPP => histidine (M00026)
  Histidine degradation, histidine => N-formiminoglutamate => glutamate (M00045)
